# Metabolic pathways - Prosthecochloris sp. CIB 2401 (part 6 of 6)
KEGG pathway proc01100
Organism: Prosthecochloris sp. CIB 2401 (Prokaryotes > Bacteria > Chlorobiota > Prosthecochloris)
The steps and any description are KEGG's general ones. This genome's genes are matched to them by orthology.

## Further reactions
- meso-2,6-Diaminoheptanedioate <=> UDP-N-acetylmuramoyl-L-alanyl-gamma-D-glutamyl-meso-2,6-diaminopimelate. ATP + UDP-N-acetylmuramoyl-L-alanyl-D-glutamate + meso-2,6-Diaminoheptanedioate <=> ADP + Orthophosphate + UDP-N-acetylmuramoyl-L-alanyl-gamma-D-glutamyl-meso-2,6-diaminopimelate (R02788, EC 6.3.2.13). Catalysed by UDP-N-acetylmuramoyl-L-alanyl-D-glutamate--2,6-diaminopimelate ligase: murE (Ptc2401_02282).
- UDP-N-acetylmuramoyl-L-alanyl-gamma-D-glutamyl-meso-2,6-diaminopimelate <=> UDP-N-acetylmuramoyl-L-alanyl-D-glutamyl-6-carboxy-L-lysyl-D-alanyl-D-alanine. ATP + UDP-N-acetylmuramoyl-L-alanyl-gamma-D-glutamyl-meso-2,6-diaminopimelate + D-Alanyl-D-alanine <=> ADP + Orthophosphate + UDP-N-acetylmuramoyl-L-alanyl-D-glutamyl-6-carboxy-L-lysyl-D-alanyl-D-alanine (R04617, EC 6.3.2.10). Catalysed by UDP-N-acetylmuramoyl-tripeptide--D-alanyl-D-alanine ligase: murF (Ptc2401_02281).
- UDP-N-acetylmuramoyl-L-alanyl-D-glutamyl-6-carboxy-L-lysyl-D-alanyl-D-alanine <=> Undecaprenyl-diphospho-N-acetylmuramoyl-L-alanyl-D-glutamyl-meso-2,6-diaminopimeloyl-D-alanyl-D-alanine. UDP-N-acetylmuramoyl-L-alanyl-D-glutamyl-6-carboxy-L-lysyl-D-alanyl-D-alanine + di-trans,poly-cis-Undecaprenyl phosphate <=> UMP + Undecaprenyl-diphospho-N-acetylmuramoyl-L-alanyl-D-glutamyl-meso-2,6-diaminopimeloyl-D-alanyl-D-alanine (R05630, EC 2.7.8.13). Catalysed by phospho-N-acetylmuramoyl-pentapeptide-transferase: mraY (Ptc2401_02280).
- Undecaprenyl-diphospho-N-acetylmuramoyl-L-alanyl-D-glutamyl-meso-2,6-diaminopimeloyl-D-alanyl-D-alanine <=> Undecaprenyl-diphospho-N-acetylmuramoyl-(N-acetylglucosamine)-L-alanyl-D-glutamyl-meso-2,6-diaminopimeloyl-D-alanyl-D-alanine. Undecaprenyl-diphospho-N-acetylmuramoyl-L-alanyl-D-glutamyl-meso-2,6-diaminopimeloyl-D-alanyl-D-alanine + UDP-N-acetyl-alpha-D-glucosamine <=> Undecaprenyl-diphospho-N-acetylmuramoyl-(N-acetylglucosamine)-L-alanyl-D-glutamyl-meso-2,6-diaminopimeloyl-D-alanyl-D-alanine + UDP (R05032, EC 2.4.1.227). Catalysed by UDP-N-acetylglucosamine--N-acetylmuramyl-(pentapeptide) pyrophosphoryl-undecaprenol N-acetylglucosamine transferase: murG (Ptc2401_02277).
- D-Glucuronolactone <=> D-Glucarate. D-Glucuronolactone + NAD+ + 2 H2O <=> D-Glucarate + NADH + H+ (R02957, EC 1.2.1.3). Catalysed by aldehyde dehydrogenase (NAD+): alkH.
- O-Succinyl-L-homoserine <=> 2-Oxobutanoate. O-Succinyl-L-homoserine + H2O <=> 2-Oxobutanoate + Succinate + Ammonia (R00999, EC 2.5.1.48). Catalysed by cystathionine gamma-synthase: metC.
- O-Succinyl-L-homoserine <=> L-Homocysteine. O-Succinyl-L-homoserine + Hydrogen sulfide <=> L-Homocysteine + Succinate (R01288, EC 2.5.1.48). Catalysed by cystathionine gamma-synthase: metC.
- Cobamide coenzyme <=> Adenosyl cobinamide phosphate. Cobamide coenzyme + H2O <=> Adenosyl cobinamide phosphate + alpha-Ribazole (R12857). Catalysed by adenosylcobalamin phosphodiesterase: Ptc2401_01257.
- Indole-3-acetaldehyde <=> Indole-3-acetate. Indole-3-acetaldehyde + NAD+ + H2O <=> Indole-3-acetate + NADH + H+ (R02678, EC 1.2.1.3). Catalysed by aldehyde dehydrogenase (NAD+): alkH.
- 3-Hydroxyanthranilate <=> Cinnavalininate. 2 3-Hydroxyanthranilate + 4 Oxygen <=> Cinnavalininate + 2 Superoxide + 2 Hydrogen peroxide + 2 H+ (R02670, EC 1.11.1.21). Catalysed by catalase-peroxidase: katG.
- Nicotinate D-ribonucleotide <=> Nicotinate D-ribonucleoside. Nicotinate D-ribonucleotide + H2O <=> Nicotinate D-ribonucleoside + Orthophosphate (R03346, EC 3.1.3.5). Catalysed by 5'/3'-nucleotidase: surE.
- Nicotinate D-ribonucleoside <=> Nicotinate. Nicotinate D-ribonucleoside + Orthophosphate <=> Nicotinate + alpha-D-Ribose 1-phosphate + H+ (R02295, EC 2.4.2.1). Catalysed by purine-nucleoside phosphorylase: punA.
- NAD+ <=> NADP+. ATP + NAD+ <=> ADP + NADP+ (R00104, EC 2.7.1.23). Catalysed by NAD+ kinase: ppnK (Ptc2401_02183).
- dGDP <=> dGMP. ATP + dGMP <=> ADP + dGDP (R02090, EC 2.7.4.8). Catalysed by guanylate kinase: gmk.
- dCDP <=> dCMP. ATP + dCMP <=> ADP + dCDP (R01665, EC 2.7.4.25). Catalysed by CMP/dCMP kinase: cmk.
- L-Alanine <=> Pyruvate. L-Alanine + NAD+ + H2O <=> Pyruvate + Ammonia + NADH + H+ (R00396, EC 1.4.1.1). Catalysed by alanine dehydrogenase: ald (Ptc2401_01568).
- L-Alanine <=> D-Alanine (R00401, EC 5.1.1.1). Catalysed by alanine racemase: alr (Ptc2401_02022).
- Indole <=> L-Tryptophan. L-Serine + Indole <=> L-Tryptophan + H2O (R00674, EC 4.2.1.20). Catalysed by tryptophan synthase alpha chain: trpA; tryptophan synthase beta chain: trpB_2; tryptophan synthase beta chain: trpB_1.
- D-Glucono-1,5-lactone <=> beta-D-Glucose. beta-D-Glucose + NAD+ <=> D-Glucono-1,5-lactone + NADH + H+ (R01520, EC 1.1.1.47). Catalysed by glucose 1-dehydrogenase: ycdF (Ptc2401_01897).
- D-Glucono-1,5-lactone <=> beta-D-Glucose. beta-D-Glucose + NADP+ <=> D-Glucono-1,5-lactone + NADPH + H+ (R01521, EC 1.1.1.47). Catalysed by glucose 1-dehydrogenase: ycdF.
- O-Phospho-L-serine <=> L-Cysteine. O-Phospho-L-serine + Hydrogen sulfide <=> L-Cysteine + Orthophosphate (R07274, EC 2.5.1.47). Catalysed by cysteine synthase: cysK1.
- dTTP <=> dTMP. dTTP + H2O <=> dTMP + Diphosphate (R11323, EC 3.6.1.-). Catalysed by nucleoside triphosphate pyrophosphatase: yhdE.
- Thymidine <=> dTMP. dTMP + H2O <=> Thymidine + Orthophosphate (R01569, EC 3.1.3.5). Catalysed by 5'/3'-nucleotidase: surE.
- Coenzyme F420 <=> Coenzyme F420-3. ATP + Coenzyme F420 + L-Glutamate <=> ADP + Coenzyme F420-3 + Orthophosphate (R09401, EC 6.3.2.32). Catalysed by gamma-F420-2:alpha-L-glutamate ligase: lysX_1 (Ptc2401_00937).
- 7,8-Diaminononanoate <=> 8-Amino-7-(carboxyamino)nonanoate. 7,8-Diaminononanoate + CO2 <=> 8-Amino-7-(carboxyamino)nonanoate (R12933, EC 6.3.3.3). Catalysed by dethiobiotin synthetase: bioD1.
- Biotin <=> Biotinyl-5'-AMP. ATP + Biotin <=> Diphosphate + Biotinyl-5'-AMP (R01074, EC 6.3.4.15). Catalysed by BirA family transcriptional regulator, biotin operon repressor / biotin---[acetyl-CoA-carboxylase] ligase: birA (Ptc2401_02214).
- Biotinyl-5'-AMP <=> Holo-[carboxylase]. Biotinyl-5'-AMP + Apo-[carboxylase] <=> AMP + Holo-[carboxylase] (R05145, EC 6.3.4.15). Catalysed by BirA family transcriptional regulator, biotin operon repressor / biotin---[acetyl-CoA-carboxylase] ligase: birA.
- alpha-Maltose 1-phosphate <=> Amylose. alpha-Maltose 1-phosphate + Amylose(n) <=> Orthophosphate + Amylose(n+2) (R09994, EC 2.4.99.16). Catalysed by starch synthase (maltosyl-transferring): glgE2 (Ptc2401_00162).
- Starch <=> Dextrin. Starch <=> Dextrin + Maltose (R02112, EC 3.2.1.1). Catalysed by maltose alpha-D-glucosyltransferase / alpha-amylase: treS (Ptc2401_00163).
- Maltodextrin <=> Maltose. Maltodextrin + H2O <=> Maltose (R11262, EC 3.2.1.1). Catalysed by maltose alpha-D-glucosyltransferase / alpha-amylase: treS.
- Maltose <=> alpha,alpha-Trehalose (R01557, EC 5.4.99.16). Catalysed by maltose alpha-D-glucosyltransferase / alpha-amylase: treS.
- 7,8-Dihydrobiopterin <=> Biopterin. 7,8-Dihydrobiopterin + NADP+ <=> Biopterin + NADPH + H+ (R12644, EC 1.5.1.33). Catalysed by pteridine reductase: fabG_2 (Ptc2401_00442).
- Tetrahydrobiopterin <=> Biopterin. Tetrahydrobiopterin + 2 NADP+ <=> Biopterin + 2 NADPH + 2 H+ (R01812, EC 1.5.1.33). Catalysed by pteridine reductase: fabG_2.
- Tetrahydrobiopterin <=> 7,8-Dihydrobiopterin. Tetrahydrobiopterin + NADP+ <=> 7,8-Dihydrobiopterin + NADPH + H+ (R11765, EC 1.5.1.33). Catalysed by pteridine reductase: fabG_2.
- 3,4-Dihydroanhydrorhodovibrin <=> 3',4'-Dihydrorhodovibrin. 3,4-Dihydroanhydrorhodovibrin + H2O <=> 3',4'-Dihydrorhodovibrin (R07528, EC 4.2.1.131). Catalysed by carotenoid 1,2-hydratase: Ptc2401_01879.
- 3-Dehydrosphinganine <=> Oxidized ceramide. 3-Dehydrosphinganine + Acyl-CoA <=> Oxidized ceramide + CoA (R13552, EC 2.3.1.-). Catalysed by bacterial ceramide synthase: Ptc2401_01298.
- Propanoate <=> Propanoyl-CoA. ATP + Propanoate + CoA <=> AMP + Diphosphate + Propanoyl-CoA (R00925, EC 6.2.1.1). Catalysed by acetyl-CoA synthetase: acsA.
- D-Tagatose 6-phosphate <=> D-Tagatose 1,6-bisphosphate. D-Tagatose 6-phosphate + ATP <=> D-Tagatose 1,6-bisphosphate + ADP (R03236, EC 2.7.1.11). Catalysed by 6-phosphofructokinase 1: pfkA1.
- D-Tagatose 6-phosphate <=> D-Tagatose 1,6-bisphosphate. CTP + D-Tagatose 6-phosphate <=> CDP + D-Tagatose 1,6-bisphosphate (R03237, EC 2.7.1.11). Catalysed by 6-phosphofructokinase 1: pfkA1.
- D-Tagatose 6-phosphate <=> D-Tagatose 1,6-bisphosphate. UTP + D-Tagatose 6-phosphate <=> UDP + D-Tagatose 1,6-bisphosphate (R03238, EC 2.7.1.11). Catalysed by 6-phosphofructokinase 1: pfkA1.
- D-Tagatose 6-phosphate <=> D-Tagatose 1,6-bisphosphate. ITP + D-Tagatose 6-phosphate <=> IDP + D-Tagatose 1,6-bisphosphate (R03239, EC 2.7.1.11). Catalysed by 6-phosphofructokinase 1: pfkA1.
- myo-Inositol 4-phosphate <=> myo-Inositol. myo-Inositol 4-phosphate + H2O <=> myo-Inositol + Orthophosphate (R01186, EC 3.1.3.25). Catalysed by myo-inositol-1(or 4)-monophosphatase: suhB.
- Agmatine <=> N-Carbamoylputrescine. Agmatine + H2O <=> N-Carbamoylputrescine + Ammonia (R01416, EC 3.5.3.12). Catalysed by agmatine deiminase: aguA (Ptc2401_00604).
- N-Carbamoylputrescine <=> Putrescine. N-Carbamoylputrescine + H2O <=> Putrescine + CO2 + Ammonia (R01152, EC 3.5.1.53). Catalysed by N-carbamoylputrescine amidase: Ptc2401_00600.
- 4-Aminobutyraldehyde <=> 4-Aminobutanoate. 4-Aminobutyraldehyde + NADP+ + H2O <=> 4-Aminobutanoate + NADPH + H+ (R01986, EC 1.2.1.3). Catalysed by aldehyde dehydrogenase (NAD+): alkH.
- 4-Aminobutyraldehyde <=> 4-Aminobutanoate. 4-Aminobutyraldehyde + NAD+ + H2O <=> 4-Aminobutanoate + NADH + H+ (R02549, EC 1.2.1.3). Catalysed by aldehyde dehydrogenase (NAD+): alkH.
- 3'-Phosphoadenylyl sulfate <=> Adenylyl sulfate. 3'-Phosphoadenylyl sulfate + H2O <=> Adenylyl sulfate + Orthophosphate (R00508, EC 3.1.3.7). Catalysed by 3'(2'), 5'-bisphosphate nucleotidase: cysQ_1 (Ptc2401_01321), cysQ_2 (Ptc2401_01874); bifunctional oligoribonuclease and PAP phosphatase NrnA: nrnA (Ptc2401_01059).
- sn-Glycerol 3-phosphate <=> Glycerone phosphate. sn-Glycerol 3-phosphate + NAD+ <=> Glycerone phosphate + NADH + H+ (R00842, EC 1.1.1.94). Catalysed by glycerol-3-phosphate dehydrogenase (NAD(P)+): gpsA (Ptc2401_02190).
- sn-Glycerol 3-phosphate <=> Glycerone phosphate. sn-Glycerol 3-phosphate + NADP+ <=> Glycerone phosphate + NADPH + H+ (R00844, EC 1.1.1.94). Catalysed by glycerol-3-phosphate dehydrogenase (NAD(P)+): gpsA.
- sn-Glycerol 3-phosphate <=> 1-Acyl-sn-glycerol 3-phosphate. Acyl phosphate + sn-Glycerol 3-phosphate <=> 1-Acyl-sn-glycerol 3-phosphate + Orthophosphate (R12241, EC 2.3.1.275). Catalysed by acyl phosphate:glycerol-3-phosphate acyltransferase: plsY (Ptc2401_02191).
- Phytic acid <=> D-myo-Inositol 1,2,4,5,6-pentakisphosphate. Phytic acid + H2O <=> D-myo-Inositol 1,2,4,5,6-pentakisphosphate + Orthophosphate (R03371, EC 3.1.3.8). Catalysed by 3-phytase: phy (Ptc2401_01855).
- CDP-diacylglycerol <=> Phosphatidylglycerophosphate. CDP-diacylglycerol + sn-Glycerol 3-phosphate <=> CMP + Phosphatidylglycerophosphate (R01801, EC 2.7.8.5). Catalysed by CDP-diacylglycerol---glycerol-3-phosphate 3-phosphatidyltransferase: pgsA_1 (Ptc2401_00484).
- Phosphatidylglycerophosphate <=> Phosphatidylglycerol. Phosphatidylglycerophosphate + H2O <=> Phosphatidylglycerol + Orthophosphate (R02029, EC 3.1.3.27). Catalysed by phosphatidylglycerophosphatase A: pgpA (Ptc2401_00485).
- CDP-diacylglycerol + Phosphatidylglycerol <=> Cardiolipin. Phosphatidylglycerol + CDP-diacylglycerol <=> Cardiolipin + CMP (R02030, EC 2.7.8.41). Catalysed by cardiolipin synthase (CMP-forming): pgsA_2 (Ptc2401_00519).
- D-Glucose 6-phosphate <=> D-Glucose. ATP + D-Glucose <=> ADP + D-Glucose 6-phosphate (R00299, EC 2.7.1.2). Catalysed by glucokinase: glcK.
- D-Glucose 6-phosphate <=> D-Fructose 6-phosphate (R00771, EC 5.3.1.9). Catalysed by glucose-6-phosphate isomerase: pgi.
- Cys-Gly <=> Glycine + L-Cysteine. Cys-Gly + H2O <=> L-Cysteine + Glycine (R00899, EC 3.4.11.1). Catalysed by leucyl aminopeptidase: pepA (Ptc2401_01060).
- R-S-Cysteinylglycine <=> S-Substituted L-cysteine. R-S-Cysteinylglycine + H2O <=> S-Substituted L-cysteine + Glycine (R04951, EC 3.4.11.1). Catalysed by leucyl aminopeptidase: pepA.
- Nitroalkane <=> Nitrite. Ethylnitronate + Oxygen + Reduced FMN <=> Acetaldehyde + Nitrite + FMN + H2O (R00025, EC 1.13.12.16). Catalysed by nitronate monooxygenase: Ptc2401_01753.
- Trithionate <=> HSO3-. Trithionate + HO- + NAD+ + 2 H2O <=> 3 HSO3- + NADH + H+ (R00295, EC 1.8.1.22). Catalysed by dissimilatory sulfite reductase alpha subunit: dsvA; dissimilatory sulfite reductase beta subunit: dsvB; dissimilatory sulfite reductase flavoprotein subunit: preT.
- L-Asparagine <=> L-Aspartate. ATP + L-Aspartate + L-Glutamine + H2O <=> AMP + Diphosphate + L-Asparagine + L-Glutamate (R00578, EC 6.3.5.4). Catalysed by asparagine synthase (glutamine-hydrolysing): asnB (Ptc2401_00069).
- ITP <=> IMP. ITP + H2O <=> IMP + Diphosphate (R00720, EC 3.6.1.66). Catalysed by XTP/dITP diphosphohydrolase: rdgB.
- ITP <=> IDP. ATP + IDP <=> ADP + ITP (R00722, EC 2.7.4.6). Catalysed by nucleoside-diphosphate kinase: ndk.
- Dolichyl phosphate D-mannose <=> GDP-mannose + Dolichyl phosphate. GDP-mannose + Dolichyl phosphate <=> GDP + Dolichyl phosphate D-mannose (R01009, EC 2.4.1.83). Catalysed by dolichol-phosphate mannosyltransferase: arnC_1 (Ptc2401_00253).
- O-Acetyl-L-homoserine <=> L-Homocysteine. O-Acetyl-L-homoserine + Hydrogen sulfide <=> L-Homocysteine + Acetate (R01287, EC 2.5.1.49). Catalysed by O-acetylhomoserine (thiol)-lyase: mdeA.
- Acyl-[acyl-carrier protein] <=> trans-2,3-Dehydroacyl-[acyl-carrier protein]. Acyl-[acyl-carrier protein] + NADP+ <=> trans-2,3-Dehydroacyl-[acyl-carrier protein] + NADPH + H+ (R01404, EC 1.3.1.10). Catalysed by enoyl-[acyl-carrier protein] reductase I: fabI.
- Cob(I)alamin <=> Cobamide coenzyme. ATP + Cob(I)alamin <=> Triphosphate + Cobamide coenzyme (R01492, EC 2.5.1.17). Catalysed by cob(I)alamin adenosyltransferase: yvqK.
- Deoxycytidine <=> dCMP. dCMP + H2O <=> Deoxycytidine + Orthophosphate (R01664, EC 3.1.3.5). Catalysed by 5'/3'-nucleotidase: surE.
- (R)-S-Lactoylglutathione <=> (R)-Lactate. (R)-S-Lactoylglutathione + H2O <=> Glutathione + (R)-Lactate (R01736, EC 3.1.2.6). Catalysed by hydroxyacylglutathione hydrolase: blh (Ptc2401_00228).
- O-Acetyl-L-homoserine <=> L-Homoserine. Acetyl-CoA + L-Homoserine <=> CoA + O-Acetyl-L-homoserine (R01776, EC 2.3.1.31). Catalysed by homoserine O-acetyltransferase/O-succinyltransferase: metX.
- O-Acetyl-L-homoserine <=> L-Homocysteine. O-Acetyl-L-homoserine + Thiosulfate + Thioredoxin + H+ <=> L-Homocysteine + Sulfite + Thioredoxin disulfide + Acetate (R02026). Catalysed by cystathionine gamma-synthase: metC; O-acetylhomoserine (thiol)-lyase: mdeA.
- Imidazole-4-acetaldehyde <=> Imidazole-4-acetate. Imidazole-4-acetaldehyde + NAD+ + H2O <=> Imidazole-4-acetate + NADH + H+ (R04065, EC 1.2.1.3). Catalysed by aldehyde dehydrogenase (NAD+): alkH.
- Nicotinamide-beta-riboside <=> Nicotinamide. Nicotinamide-beta-riboside + Orthophosphate <=> Nicotinamide + alpha-D-Ribose 1-phosphate (R02294, EC 2.4.2.1). Catalysed by purine-nucleoside phosphorylase: punA.
- Nicotinamide-beta-riboside <=> Nicotinamide D-ribonucleotide. Nicotinamide D-ribonucleotide + H2O <=> Nicotinamide-beta-riboside + Orthophosphate (R02323, EC 3.1.3.5). Catalysed by 5'/3'-nucleotidase: surE.
- Nicotinamide D-ribonucleotide <=> NAD+. ATP + Nicotinamide D-ribonucleotide <=> Diphosphate + NAD+ (R00137, EC 2.7.7.18). Catalysed by nicotinate-nucleotide adenylyltransferase: nadD.
- Deoxyuridine <=> dUMP. dUMP + H2O <=> Deoxyuridine + Orthophosphate (R02102, EC 3.1.3.5). Catalysed by 5'/3'-nucleotidase: surE.
- Deoxyuridine <=> Uracil. Deoxyuridine + Orthophosphate <=> Uracil + 2-Deoxy-D-ribose 1-phosphate (R02484, EC 2.4.2.1). Catalysed by purine-nucleoside phosphorylase: punA.
- beta-D-Fructose 6-phosphate <=> alpha-D-Glucose 6-phosphate. alpha-D-Glucose 6-phosphate <=> beta-D-Fructose 6-phosphate (R02740, EC 5.3.1.9). Catalysed by glucose-6-phosphate isomerase: pgi.
- 3-Oxoacyl-[acyl-carrier protein] <=> (3R)-3-Hydroxyacyl-[acyl-carrier protein]. (3R)-3-Hydroxyacyl-[acyl-carrier protein] + NADP+ <=> 3-Oxoacyl-[acyl-carrier protein] + NADPH + H+ (R02767, EC 1.1.1.100). Catalysed by 3-oxoacyl-[acyl-carrier protein] reductase: fabG_1.
- (3R)-3-Hydroxyacyl-[acyl-carrier protein] <=> trans-2,3-Dehydroacyl-[acyl-carrier protein]. (3R)-3-Hydroxyacyl-[acyl-carrier protein] <=> trans-2,3-Dehydroacyl-[acyl-carrier protein] + H2O (R10208, EC 4.2.1.59). Catalysed by UDP-3-O-[3-hydroxymyristoyl] N-acetylglucosamine deacetylase / 3-hydroxyacyl-[acyl-carrier-protein] dehydratase: lpxC.
- UDP-N-acetylmuramoyl-L-alanine <=> UDP-N-acetylmuramoyl-L-alanyl-D-glutamate. ATP + UDP-N-acetylmuramoyl-L-alanine + D-Glutamate <=> ADP + Orthophosphate + UDP-N-acetylmuramoyl-L-alanyl-D-glutamate (R02783, EC 6.3.2.9). Catalysed by UDP-N-acetylmuramoylalanine--D-glutamate ligase: murD (Ptc2401_02279).
- UDP-N-acetylmuramoyl-L-alanyl-gamma-D-glutamyl-L-lysine <=> UDPMurNAc(oyl-L-Ala-D-gamma-Glu-L-Lys-D-Ala-D-Ala). ATP + UDP-N-acetylmuramoyl-L-alanyl-gamma-D-glutamyl-L-lysine + D-Alanyl-D-alanine <=> ADP + Orthophosphate + UDPMurNAc(oyl-L-Ala-D-gamma-Glu-L-Lys-D-Ala-D-Ala) (R04573, EC 6.3.2.10). Catalysed by UDP-N-acetylmuramoyl-tripeptide--D-alanyl-D-alanine ligase: murF.
- UDPMurNAc(oyl-L-Ala-D-gamma-Glu-L-Lys-D-Ala-D-Ala) <=> MurAc(oyl-L-Ala-D-gamma-Glu-L-Lys-D-Ala-D-Ala)-diphospho-undecaprenol. UDPMurNAc(oyl-L-Ala-D-gamma-Glu-L-Lys-D-Ala-D-Ala) + di-trans,poly-cis-Undecaprenyl phosphate <=> UMP + MurAc(oyl-L-Ala-D-gamma-Glu-L-Lys-D-Ala-D-Ala)-diphospho-undecaprenol (R05629, EC 2.7.8.13). Catalysed by phospho-N-acetylmuramoyl-pentapeptide-transferase: mraY.
- MurAc(oyl-L-Ala-D-gamma-Glu-L-Lys-D-Ala-D-Ala)-diphospho-undecaprenol <=> Undecaprenyl-diphospho-N-acetylmuramoyl-(N-acetylglucosamine)-L-alanyl-gamma-D-glutamyl-L-lysyl-D-alanyl-D-alanine. MurAc(oyl-L-Ala-D-gamma-Glu-L-Lys-D-Ala-D-Ala)-diphospho-undecaprenol + UDP-N-acetyl-alpha-D-glucosamine <=> Undecaprenyl-diphospho-N-acetylmuramoyl-(N-acetylglucosamine)-L-alanyl-gamma-D-glutamyl-L-lysyl-D-alanyl-D-alanine + UDP (R05662, EC 2.4.1.227). Catalysed by UDP-N-acetylglucosamine--N-acetylmuramyl-(pentapeptide) pyrophosphoryl-undecaprenol N-acetylglucosamine transferase: murG.
- XTP <=> Xanthosine 5'-phosphate. XTP + H2O <=> Xanthosine 5'-phosphate + Diphosphate (R02720, EC 3.6.1.66). Catalysed by XTP/dITP diphosphohydrolase: rdgB.
- Pantetheine <=> Pantetheine 4'-phosphate. ATP + Pantetheine <=> ADP + Pantetheine 4'-phosphate (R02971, EC 2.7.1.33). Catalysed by type III pantothenate kinase: coaX.
- UDP-N-acetylmuramoyl-L-alanine <=> UDP-N-acetylmuramate. ATP + UDP-N-acetylmuramate + L-Alanine <=> ADP + Orthophosphate + UDP-N-acetylmuramoyl-L-alanine (R03193, EC 6.3.2.8). Catalysed by UDP-N-acetylmuramate--alanine ligase: murC (Ptc2401_02276).
- O-Acetyl-L-homoserine <=> L-Cystathionine. O-Acetyl-L-homoserine + L-Cysteine <=> L-Cystathionine + Acetate (R03217, EC 2.5.1.48). Catalysed by cystathionine gamma-synthase: metC.
- 4-Trimethylammoniobutanal <=> 4-Trimethylammoniobutanoate. 4-Trimethylammoniobutanal + NAD+ + H2O <=> 4-Trimethylammoniobutanoate + NADH + H+ (R03283, EC 1.2.1.3). Catalysed by aldehyde dehydrogenase (NAD+): alkH.
- 2',3'-Cyclic AMP <=> 3'-AMP. 2',3'-Cyclic AMP + H2O <=> 3'-AMP (R03537, EC 3.1.4.16). Catalysed by 2',3'-cyclic-nucleotide 2'-phosphodiesterase: Ptc2401_00497.
- 3'-AMP <=> Adenosine. 3'-AMP + H2O <=> Adenosine + Orthophosphate (R01562, EC 3.1.3.6). Catalysed by 5'/3'-nucleotidase: surE.
- 2',3'-Cyclic UMP <=> 3'-UMP. 2',3'-Cyclic UMP + H2O <=> 3'-UMP (R03538, EC 3.1.4.16). Catalysed by 2',3'-cyclic-nucleotide 2'-phosphodiesterase: Ptc2401_00497.
- 3'-UMP <=> Uridine. 3'-UMP + H2O <=> Uridine + Orthophosphate (R01877, EC 3.1.3.6). Catalysed by 5'/3'-nucleotidase: surE.
- Carbamate <=> Carbamoyl phosphate. ATP + Carbamate <=> ADP + Carbamoyl phosphate (R01395, EC 6.3.5.5). Catalysed by carbamoyl-phosphate synthase large subunit: carB_1, carB_2; carbamoyl-phosphate synthase small subunit: carA.
- D-Allose 6-phosphate <=> D-Allulose 6-phosphate (R09030, EC 5.3.1.6). Catalysed by ribose 5-phosphate isomerase B: rpiB.
- Glutaminyl-tRNA <=> L-Glutamyl-tRNA(Gln). Glutaminyl-tRNA + L-Glutamate + Orthophosphate + ADP <=> L-Glutamyl-tRNA(Gln) + L-Glutamine + ATP + H2O (R03905, EC 6.3.5.7). Catalysed by aspartyl-tRNA(Asn)/glutamyl-tRNA(Gln) amidotransferase subunit A: gatA (Ptc2401_00420); aspartyl-tRNA(Asn)/glutamyl-tRNA(Gln) amidotransferase subunit B: gatB (Ptc2401_02132); aspartyl-tRNA(Asn)/glutamyl-tRNA(Gln) amidotransferase subunit C: gatC (Ptc2401_01957).
- L-Glutamyl-tRNA(Gln) <=> L-Glutamate. ATP + L-Glutamate + tRNA(Gln) <=> AMP + Diphosphate + L-Glutamyl-tRNA(Gln) (R03651, EC 6.1.1.24). Catalysed by nondiscriminating glutamyl-tRNA synthetase: gltX.
- 2',3'-Cyclic CMP <=> 3'-CMP. 2',3'-Cyclic CMP + H2O <=> 3'-CMP (R03929, EC 3.1.4.16). Catalysed by 2',3'-cyclic-nucleotide 2'-phosphodiesterase: Ptc2401_00497.
- 3'-CMP <=> Cytidine. 3'-CMP + H2O <=> Cytidine + Orthophosphate (R02370, EC 3.1.3.6). Catalysed by 5'/3'-nucleotidase: surE.
- 5-Hydroxyindoleacetaldehyde <=> 5-Hydroxyindoleacetate. 5-Hydroxyindoleacetaldehyde + NAD+ + H2O <=> 5-Hydroxyindoleacetate + H+ + NADH (R04903, EC 1.2.1.3). Catalysed by aldehyde dehydrogenase (NAD+): alkH.
- L-Selenocysteine <=> L-Selenocystathionine. O-Phosphorylhomoserine + L-Selenocysteine <=> L-Selenocystathionine + Orthophosphate (R04944, EC 2.5.1.48). Catalysed by cystathionine gamma-synthase: metC.
- Selenohomocysteine <=> L-Selenomethionine. Selenohomocysteine + 5-Methyltetrahydropteroyltri-L-glutamate <=> L-Selenomethionine + Tetrahydropteroyltri-L-glutamate (R09365, EC 2.1.1.13). Catalysed by 5-methyltetrahydrofolate--homocysteine methyltransferase: metH.
- L-Selenocysteine <=> L-Selenocystathionine. O-Succinyl-L-homoserine + L-Selenocysteine <=> L-Selenocystathionine + Succinate (R04946, EC 2.5.1.48). Catalysed by cystathionine gamma-synthase: metC.
- 2',3'-Cyclic GMP <=> Guanosine 3'-phosphate. 2',3'-Cyclic GMP + H2O <=> Guanosine 3'-phosphate (R05135, EC 3.1.4.16). Catalysed by 2',3'-cyclic-nucleotide 2'-phosphodiesterase: Ptc2401_00497.
- Guanosine 3'-phosphate <=> Guanosine. Guanosine 3'-phosphate + H2O <=> Guanosine + Orthophosphate (R02148, EC 3.1.3.6). Catalysed by 5'/3'-nucleotidase: surE.
- trans-3-Chloroacrylic acid <=> trans-3-Chloroallyl aldehyde. trans-3-Chloroallyl aldehyde + H2O <=> trans-3-Chloroacrylic acid + 2 H+ (R05237, EC 1.2.1.3). Catalysed by aldehyde dehydrogenase (NAD+): alkH.
- cis-3-Chloroacrylic acid <=> cis-3-Chloroallyl aldehyde. cis-3-Chloroallyl aldehyde + H2O <=> cis-3-Chloroacrylic acid + 2 H+ (R05238, EC 1.2.1.3). Catalysed by aldehyde dehydrogenase (NAD+): alkH.
- Chloroacetic acid <=> Chloroacetaldehyde. Chloroacetaldehyde + NAD+ + H2O <=> Chloroacetic acid + NADH + H+ (R05286, EC 1.2.1.3). Catalysed by aldehyde dehydrogenase (NAD+): alkH.
- Chlorophyll b <=> Chlorophyllide b. Chlorophyllide b + Phytyl diphosphate <=> Chlorophyll b + Diphosphate (R09067, EC 2.5.1.62). Catalysed by chlorophyll/bacteriochlorophyll a synthase: Ptc2401_00566, Ptc2401_00764.
- (S)-2-Aminobutanoate <=> 2-Oxobutanoate. (S)-2-Aminobutanoate + 2-Oxoglutarate <=> 2-Oxobutanoate + L-Glutamate (R10991, EC 2.6.1.42). Catalysed by branched-chain amino acid aminotransferase: ilvE.
- H. pylori KDO2-lipid IVA <=> Stearoyl-KDO2-lipid IVA. Octadecanoyl-[acyl-carrier protein] + H. pylori KDO2-lipid IVA <=> Stearoyl-KDO2-lipid IVA + Acyl-carrier protein (R12193, EC 2.3.1.-). Catalysed by Kdo2-lipid IVA lauroyltransferase/acyltransferase: Ptc2401_00324.
- Acyl-[acyl-carrier protein] <=> Acyl phosphate. Acyl-[acyl-carrier protein] + Orthophosphate <=> Acyl phosphate + Acyl-carrier protein (R12240, EC 2.3.1.274). Catalysed by phosphate acyltransferase: plsX (Ptc2401_00140).
- Acyl-[acyl-carrier protein] + Malonyl-[acyl-carrier protein] <=> 3-Oxoacyl-[acyl-carrier protein] + CO2 + Acyl-carrier protein (R02768, EC 2.3.1.179). Catalysed by 3-oxoacyl-[acyl-carrier-protein] synthase II: fabF.
- Magnesium protoporphyrin monomethyl ester + S-Adenosyl-L-methionine + H2O <=> 13(1)-Hydroxy-magnesium-protoporphyrin IX 13-monomethyl ester + 5'-Deoxyadenosine + L-Methionine (R06268, EC 1.21.98.3). Catalysed by anaerobic magnesium-protoporphyrin IX monomethyl ester cyclase: Ptc2401_02048.
- 13(1)-Hydroxy-magnesium-protoporphyrin IX 13-monomethyl ester + S-Adenosyl-L-methionine <=> 13(1)-Oxo-magnesium-protoporphyrin IX 13-monomethyl ester + 5'-Deoxyadenosine + L-Methionine (R06269, EC 1.21.98.3). Catalysed by anaerobic magnesium-protoporphyrin IX monomethyl ester cyclase: Ptc2401_02048.
- 13(1)-Oxo-magnesium-protoporphyrin IX 13-monomethyl ester + S-Adenosyl-L-methionine <=> Divinylprotochlorophyllide + 5'-Deoxyadenosine + L-Methionine (R06270, EC 1.21.98.3). Catalysed by anaerobic magnesium-protoporphyrin IX monomethyl ester cyclase: Ptc2401_02048.

## Other genes on the map
- atpB (Ptc2401_02262): F-ATPase subunit 6 [K02108]
- atpF (Ptc2401_02260): F-type ATPase subunit b [K02109]
- atpE (Ptc2401_02261): Lipid-binding protein [K02110]
- atpA (Ptc2401_00241): ATP synthase subunit alpha [K02111; EC 7.1.2.2, 7.2.2.1]
- atpD (Ptc2401_00046): ATP synthase subunit beta [K02112; EC 7.1.2.2, 7.2.2.1]
- atpH (Ptc2401_02259): F-type ATPase subunit delta [K02113]
- atpC (Ptc2401_00045): F-ATPase epsilon subunit [K02114]
- atpG (Ptc2401_00242): F-ATPase gamma subunit [K02115]
- petB (Ptc2401_01877): Cytochrome bc complex cytochrome b subunit [K02635]
- penA (Ptc2401_02283): Penicillin-binding protein 2 [K03587; EC 3.4.16.4]
- Ptc2401_01762: NADH dehydrogenase-like protein [K03885; EC 1.6.5.9]
- mrcA (Ptc2401_00285): Penicillin-binding protein 1A [K05366; EC 2.4.99.28, 3.4.16.4]
- spoVD (Ptc2401_01620): Sporulation-specific penicillin-binding protein [K05515; EC 3.4.16.4]
- Ptc2401_00248: Cytochrome c [K08738]
- Ptc2401_02042: Cholesterol dehydrogenase [K28561; EC 1.-.-.-]

## Modules complete in this genome
- Valine/isoleucine biosynthesis, pyruvate => valine / 2-oxobutanoate => isoleucine (M00019)
- Cysteine biosynthesis, serine => cysteine (M00021)
- Tryptophan biosynthesis, chorismate => tryptophan (M00023)
- C10-C20 isoprenoid biosynthesis, bacteria (M00364)
- Ornithine biosynthesis, glutamate => ornithine (M00028)
- Adenine ribonucleotide biosynthesis, IMP => ADP,ATP (M00049)
- Guanine ribonucleotide biosynthesis, IMP => GDP,GTP (M00050)
- Pyrimidine ribonucleotide biosynthesis, UMP => UDP/UTP,CDP/CTP (M00052)
- beta-Oxidation, acyl-CoA synthesis (M00086)
- ADP-LDmanHep biosynthesis, sedoheptulose-7P => ADP-LDmanHep (M00064)
- Succinate dehydrogenase, prokaryotes (M00149)
- Citrate cycle, first carbon oxidation, oxaloacetate => 2-oxoglutarate (M00010)
- Citrate cycle, second carbon oxidation, 2-oxoglutarate => oxaloacetate (M00011)
- Gluconeogenesis, oxaloacetate => fructose-6P (M00003)
- PRPP biosynthesis, ribose-5P => PRPP (M00005)
- Pentose phosphate pathway, oxidative phase, glucose-6P => ribulose-5P (M00006)
- NAD biosynthesis, aspartate => quinolinate => NAD (M00115)
- Menaquinone biosynthesis, chorismate (+ polyprenyl-PP) => menaquinol (M00116)
- Citrate cycle (TCA cycle, Krebs cycle) (M00009)
- Threonine biosynthesis, aspartate => homoserine => threonine (M00018)
- Coenzyme A biosynthesis, pantothenate => CoA (M00120)
- Biotin biosynthesis, pimeloyl-ACP/CoA => biotin (M00123)
- C5 isoprenoid biosynthesis, non-mevalonate pathway (M00096)
- Glycine cleavage system (M00621)
- Sulfur oxidation, SOX system, thiosulfate => sulfate (M00595)
- F-type ATPase, prokaryotes and chloroplasts (M00157)
- Leucine biosynthesis, 2-oxoisovalerate => 2-oxoisocaproate (M00432)
- Fatty acid biosynthesis, initiation (M00082)
- Fatty acid biosynthesis, elongation (M00083)
- Pyruvate oxidation, pyruvate => acetyl-CoA (M00307)
- Phosphatidylethanolamine (PE) biosynthesis, PA => PS => PE (M00093)
- Nitrogen fixation, nitrogen => ammonia (M00175)
- L-threo-Tetrahydrobiopterin biosynthesis, GTP => L-threo-BH4 (M00843)
- Arginine biosynthesis, ornithine => arginine (M00844)
- dTDP-L-Rha biosynthesis, Glc-1P => dTDP-L-Rha (M00793)
- Thiamine biosynthesis, archaea, AIR (+ NAD+) => TMP/TPP (M00896)
- Thiamine salvage pathway, HMP/HET => TMP (M00899)
- GDP-L-Fuc biosynthesis, GDP-Man => GDP-L-Fuc (M01016)
- PreQ1 biosynthesis, GTP => 7-Aminomethyl-7-deazaguanine (M00988)
- UDP-GlcA/GalA biosynthesis, UDP-Glc => UDP-GlcA => UDP-GalA (M00999)
- UDP-ManNAcA biosynthesis, UDP-GlcNAc => UDP-ManNAcA (M01014)
- Sulfide oxidation, sulfide => sulfur (M00985)
- GDP-Man biosynthesis, Fru-6P => GDP-Man (M01000)

## Related pathways
- Glycolysis / Gluconeogenesis; Citrate cycle (TCA cycle); Pentose phosphate pathway; Pentose and glucuronate interconversions; Fructose and mannose metabolism; Galactose metabolism; Ascorbate and aldarate metabolism; Fatty acid biosynthesis; Fatty acid degradation; Ubiquinone and other terpenoid-quinone biosynthesis; Oxidative phosphorylation; Arginine biosynthesis; Purine metabolism; Pyrimidine metabolism; Alanine, aspartate and glutamate metabolism; Glycine, serine and threonine metabolism; Monobactam biosynthesis; Cysteine and methionine metabolism; Valine, leucine and isoleucine degradation; Valine, leucine and isoleucine biosynthesis; Lysine biosynthesis; Lysine degradation; Arginine and proline metabolism; Histidine metabolism; Tyrosine metabolism; Phenylalanine metabolism; Tryptophan metabolism; Phenylalanine, tyrosine and tryptophan biosynthesis; Novobiocin biosynthesis; beta-Alanine metabolism; Selenocompound metabolism; D-Amino acid metabolism; Glutathione metabolism; Starch and sucrose metabolism; Amino sugar and nucleotide sugar metabolism; Streptomycin biosynthesis; Polyketide sugar unit biosynthesis; Acarbose and validamycin biosynthesis; Lipopolysaccharide biosynthesis; O-Antigen nucleotide sugar biosynthesis; O-Antigen repeat unit biosynthesis; Exopolysaccharide biosynthesis; Peptidoglycan biosynthesis; Teichoic acid biosynthesis; Glycerolipid metabolism; Inositol phosphate metabolism; Glycerophospholipid metabolism; Pyruvate metabolism; Chloroalkane and chloroalkene degradation; Glyoxylate and dicarboxylate metabolism; Propanoate metabolism; Butanoate metabolism; C5-Branched dibasic acid metabolism; One carbon pool by folate; Methane metabolism; Carbon fixation by Calvin cycle; Other carbon fixation pathways; Thiamine metabolism; Riboflavin metabolism; Vitamin B6 metabolism; Nicotinate and nicotinamide metabolism; Pantothenate and CoA biosynthesis; Biotin metabolism; Lipoic acid metabolism; Folate biosynthesis; Porphyrin metabolism; Terpenoid backbone biosynthesis; Carotenoid biosynthesis; Nitrogen metabolism; Sulfur metabolism; Biosynthesis of various antibiotics; Biosynthesis of vancomycin group antibiotics
